148942.549 (emmamglass/PATHGENN): Riboflavin metabolism
Organism: Streptococcus equi subsp. equi
4 reactions and 9 genes.
The model file names no subsystems; reactions are grouped by the subsystem or pathway that their identifiers have in BiGG, VMH, KEGG or MetaCyc, so a group may be only a fragment of its pathway.
The model names genes by KEGG entries, such as sez:Sez_0425. These are probably homologs, not this organism's own genes.

reaction | equation | compartment | EC | gene rule | PMID
5-amino-6-(5-phosphoribitylamino)uracil phosphatase | 5-Amino-6--5-phosphoribitylaminouracil + H2O → 4--1-D-Ribitylamino-5-aminouracil + Phosphate | cytosol | 3.1.3.-, 3.1.3.104 | sez:Sez_0425 or bthv:CQJ30_07105 or vpn:A21D_00197 or bmet:BMMGA3_09445 or jpo:G7058_09715 or ocn:CUC15_14390 | -
ATP:riboflavin 5'-phosphotransferase | ATP + Riboflavin ⇌ ADP + FMN | cytosol | 2.7.1.26 | sbr:SY1_23010 or seu:SEQ_1037 or clo:HMPREF0868_0253 | -
ATP:FMN adenylyltransferase | ATP + FMN → PPi + FAD | cytosol | 2.7.7.2 | sbr:SY1_23010 or seu:SEQ_1037 or clo:HMPREF0868_0253 | -
Fmn Hydrolase | H2O + FMN → Phosphate + H+ + Riboflavin | cytosol | 3.1.3.-, 3.1.3.102, 3.1.3.2 | jpo:G7058_09715 | -